Pathway: Sphingolipid metabolism - Promicromonospora sp. MS192
KEGG pathway proz00600
Organism: Promicromonospora sp. MS192 (Prokaryotes > Bacteria > Actinomycetota > Promicromonospora)
The steps and any description are KEGG's general ones. This genome's genes are matched to them by orthology.
Only part of this genome's gene assignments is listed here.
Class: Metabolism > Lipid metabolism

Reactions:
Digalactosylceramide => Galactosylceramide. Digalactosylceramide + H2O <=> Galactosylceramide + D-Galactose (R04019, EC 3.2.1.22). Catalysed by alpha-galactosidase: ACO229_04020.
Glucosylceramide => N-Acylsphingosine. Glucosylceramide + H2O <=> D-Glucose + N-Acylsphingosine (R01498, EC 3.2.1.45). Catalysed by glucosylceramidase: ACO229_06110.
alpha-D-Galactosyl-(1->4)-beta-D-galactosyl-(1->4)-beta-D-glucosyl-(1<->1)-ceramide => Lactosylceramide. alpha-D-Galactosyl-(1->4)-beta-D-galactosyl-(1->4)-beta-D-glucosyl-(1<->1)-ceramide + H2O <=> D-Galactose + Lactosylceramide (R03618, EC 3.2.1.22). Catalysed by alpha-galactosidase: ACO229_04020.
D-Glucosylsphingosine => Sphingosine. D-Glucosylsphingosine + H2O <=> D-Glucose + Sphingosine (R13178, EC 3.2.1.45). Catalysed by glucosylceramidase: ACO229_06110.
